Phenylalanine metabolism in Escherichia coli CB7326
Subsystem of AGORA2 Escherichia coli CB7326, a genome-scale metabolic model of Escherichia coli CB7326, version 2.01. It holds 33 reactions and 36 genes.

reaction | equation | compartment | EC | gene rule | PMID
3HCINNMH: 3-hydroxycinnamate hydroxylase | 3-hydroxycinnamic acid + proton + Nicotinamide adenine dinucleotide - reduced + O2 → 2,3-dihydroxicinnamic acid + Water + Nicotinamide adenine dinucleotide | cytosol | 1.14.13.- | ECCB7326_RS02015 | -
DHCINDO: 2,3-dihydroxycinnamate 1,2-dioxygenase | 2,3-dihydroxicinnamic acid + O2 → proton + 2-hydroxy-6-ketononatrienedioate | cytosol | 1.13.11.16 | ECCB7326_RS02020 | -
HKNTDH: 2-hydroxy-6-ketononotrienedioate hydrolase | Water + 2-hydroxy-6-ketononatrienedioate → Fumarate + proton + 2-Oxopent-4-enoate | cytosol | 3.7.1.14 | ECCB7326_RS02025 | -
OP4ENH: 2-oxopent-4-enoate hydratase | Water + 2-Oxopent-4-enoate → 4-Hydroxy-2-oxopentanoate | cytosol | 4.2.1.80 | WP_000160723.1 or ECCB7326_RS02030 | -
HOPNTAL: 4-hydroxy-2-oxopentanoate aldolase | 4-Hydroxy-2-oxopentanoate → Acetaldehyde + Pyruvate | cytosol | 4.1.3.39 | (WP_001013510.1 or ECCB7326_RS02040) or (WP_001013510.1 or ECCB7326_RS02040) | -
3HPPPNH: 3-(3-hydroxy-phenyl)propionate hydroxylase | 3-(3-hydroxy-phenyl)propionate + proton + Nicotinamide adenine dinucleotide - reduced + O2 → 3-(2,3-Dihydroxyphenyl)propanoate + Water + Nicotinamide adenine dinucleotide | cytosol | 1.14.13.- | ECCB7326_RS02015 | -
HPPPNDO: 2,3-dihydroxypheylpropionate 1,2-dioxygenase | 3-(2,3-Dihydroxyphenyl)propanoate + O2 → proton + 2-Hydroxy-6-oxonona-2,4-diene-1,9-dioate | cytosol | 1.13.11.16 | ECCB7326_RS02020 | -
HKNDDH: 2-hydroxy-6-ketonona-2,4-dienedioic acid hydrolase | Water + 2-Hydroxy-6-oxonona-2,4-diene-1,9-dioate → proton + 2-Oxopent-4-enoate + Succinate | cytosol | 3.7.1.- | ECCB7326_RS02025 | -
DDPA: 3-deoxy-D-arabino-heptulosonate 7-phosphate synthetase | D-Erythrose 4-phosphate + Water + Phosphoenolpyruvate → 2-Dehydro-3-deoxy-D-arabino-heptonate 7-phosphate + hydrogenphosphate | cytosol | 4.1.2.15 | unknown genes and (ECCB7326_RS04055 or ECCB7326_RS17875 or ECCB7326_RS12000) | -
DHQS: 3-dehydroquinate synthase | 2-Dehydro-3-deoxy-D-arabino-heptonate 7-phosphate → 3-Dehydroquinate + hydrogenphosphate | cytosol | 4.2.3.4 | WP_000439863.1 or ECCB7326_RS21825 | -
DHQTi: 3-dehydroquinate dehydratase, irreversible | 3-Dehydroquinate → 3-Dehydroshikimate + Water | cytosol | 4.2.1.10 | ECCB7326_RS11935 | -
SHK3Dr: shikimate dehydrogenase | 3-Dehydroshikimate + proton + Nicotinamide adenine dinucleotide phosphate - reduced ⇌ Nicotinamide adenine dinucleotide phosphate + Shikimate | cytosol | 1.1.1.25 | ECCB7326_RS21370 or ECCB7326_RS11930 or WP_000451254.1 or WP_000383479.1 | -
SHK3OR: shikimate:NAD+ 3-oxidoreductase | Nicotinamide adenine dinucleotide + Shikimate ⇌ 3-Dehydroshikimate + proton + Nicotinamide adenine dinucleotide - reduced | cytosol | - | WP_000383479.1 | -
SHKK: shikimate kinase | ATP + Shikimate → ADP + proton + Shikimate 5-phosphate | cytosol | 2.7.1.71 | 1005559.3.4157_1.peg | -
PSCVT: 3-phosphoshikimate 1-carboxyvinyltransferase | Phosphoenolpyruvate + Shikimate 5-phosphate ⇌ 5-O-(1-Carboxyvinyl)-3-phosphoshikimate + hydrogenphosphate | cytosol | 2.5.1.19 | 1005559.3.1033_6.peg | -
CHORS: chorismate synthase | 5-O-(1-Carboxyvinyl)-3-phosphoshikimate → chorismate + hydrogenphosphate | cytosol | 4.2.3.5 | 1005559.3.3100.peg | -
CHORM: chorismate mutase | chorismate → Prephenate | cytosol | 5.4.99.5 | 1005559.3.3361_10_13.peg or 1005559.3.3362_10_23.peg | -
LAGAT: L-arogenate aminotransferase | L-Arogenate + 2-Oxoglutarate ⇌ L-glutamate + Prephenate | cytosol | - | WP_001303670.1 or ECCB7326_RS20350 | -
PHETA1: Phenylalanine Transaminase | 2-Oxoglutarate + L-phenylalanine ⇌ L-glutamate + keto-phenylpyruvate | cytosol | 2.6.1.1, 2.6.1.42, 2.6.1.5, 2.6.1.57, 2.6.1.58, 2.6.1.9 | 1005559.3.1053_16_21.peg or 1005559.3.1053_16_21.peg or 1005559.3.2679_20.peg or 1005559.3.4960_16.peg | -
LARGNAT: L-arogenate:2-oxoglutarate aminotransferase | L-Arogenate + Oxaloacetate ⇌ L-aspartate + Prephenate | cytosol | 2.6.1.57 | 1005559.3.1053_16_21.peg or 1005559.3.1053_16_21.peg or 1005559.3.2679_20.peg or 1005559.3.4960_16.peg | -
PPNDH: prephenate dehydratase | proton + Prephenate → Carbon dioxide + Water + keto-phenylpyruvate | cytosol | 4.2.1.51 | 1005559.3.3361_10_13.peg | -
QUI3OR: L-quinate:NADP+ 3-oxidoreductase | Nicotinamide adenine dinucleotide phosphate + Quinate ⇌ 3-Dehydroquinate + proton + Nicotinamide adenine dinucleotide phosphate - reduced | cytosol | - | WP_000383479.1 | -
QUI5OR: Quinate:NAD+ 5-oxidoreductase | Nicotinamide adenine dinucleotide + Quinate ⇌ 3-Dehydroquinate + proton + Nicotinamide adenine dinucleotide - reduced | cytosol | - | WP_000383479.1 | -
MELTOX: Melilotate 3-monooxygenase | proton + Melilotate + Nicotinamide adenine dinucleotide - reduced + O2 → 3-(2,3-Dihydroxyphenyl)propanoate + Water + Nicotinamide adenine dinucleotide | cytosol | 1.14.13.4 | ECCB7326_RS02015 | -
PACCOAL: Phenylacetate Coenzyme A Ligase | ATP + Coenzyme A + phenylacetate → AMP + phenylacetyl-CoA(4-) + Diphosphate | cytosol | 6.2.1.30 | - | -
PHACOAO: predicted multicomponent oxygenase/reductase subunit for phenylacetic acid degradation | Water + O2 + phenylacetyl-CoA(4-) → cis-dihydrodiol derivative of phenylacetyl-CoA | cytosol | 1.14.13.149 | - | -
KACOAT2: Beta-ketoadipyl-CoA thiolase | Coenzyme A + cis-dihydrodiol derivative of phenylacetyl-CoA + Water → Acetyl-CoA + 3-hydroxyadipyl-CoA | cytosol | 2.3.1.16 | - | -
PHYCBOXL: L-Phenylalanine Carboxy-Lyase | proton + L-phenylalanine → Carbon dioxide + 2-phenylethanamine | cytosol | 4.1.1.28, 4.1.1.53 | ECCB7326_RS25330 or WP_001005582.1 | -
PPPNDO: Phenylpropanoate Dioxygenase | proton + Nicotinamide adenine dinucleotide - reduced + O2 + Phenylpropanoate → cis-3-(3-carboxyethyl)-3,5-cyclohexadiene-1,2-diol + Nicotinamide adenine dinucleotide | cytosol | 1.14.12.19 | ECCB7326_RS17555 or ECCB7326_RS17560 or (ECCB7326_RS17565 and ECCB7326_RS17575) | -
DHPPD: 2,3-dihydroxyphenylpropionate dehydrogenase | cis-3-(3-carboxyethyl)-3,5-cyclohexadiene-1,2-diol + Nicotinamide adenine dinucleotide → 3-(2,3-Dihydroxyphenyl)propanoate + proton + Nicotinamide adenine dinucleotide - reduced | cytosol | 1.3.1.87 | ECCB7326_RS17570 | -
PhAL: L-Phenylalanine ammonia-lyase | L-phenylalanine ⇌ trans-Cinnamate + Ammonium | cytosol | - | WP_001301840.1 or ECCB7326_RS29020 | -
CINNDO: Cinnamate dioxygenase | trans-Cinnamate + proton + Nicotinamide adenine dinucleotide - reduced + O2 → cis-3-(3-carboxyethenyl)-3,5-cyclohexadiene-1,2-diol + Nicotinamide adenine dinucleotide | cytosol | 1.14.12.19, 1.14.12.- | ECCB7326_RS17555 or ECCB7326_RS17560 | -
DHCIND: 2,3-dihydroxycinnamate dehydrogenase | cis-3-(3-carboxyethenyl)-3,5-cyclohexadiene-1,2-diol + Nicotinamide adenine dinucleotide → 2,3-dihydroxicinnamic acid + proton + Nicotinamide adenine dinucleotide - reduced | cytosol | 1.3.1.87 | ECCB7326_RS17570 | -